One subsystem of 2702.152 (emmamglass/bacterialvaginosis_interactions), a genome-scale metabolic model of Gardnerella vaginalis: 3 reactions and 4 genes.
The model file names no subsystems; reactions are grouped by the subsystem or pathway that their identifiers have in BiGG, VMH, KEGG or MetaCyc, so a group may be only a fragment of its pathway.
Identifiers like gvg:HMPREF0421_20490 are KEGG genes, often of other species, which seem to stand in for this genome's matching genes.

- L-Glutamate ⇌ D-Glutamate in the cytosol. Glutamate Racemase (EC 5.1.1.3), encoded by gvg:HMPREF0421_20490.
- UDP-N-acetylmuramoyl-L-alanine + ATP + D-Glutamate → UDP-N-acetylmuramoyl-L-alanyl-D-glutamate + ADP + Phosphate + H+ in the cytosol. UDP-N-acetylmuramoyl-L-alanine:D-glutamate ligase(ADP-forming) (EC 6.3.2.9), encoded by teh:GKE56_06805 or gvg:HMPREF0421_20472.
- ATP + L-Alanine + UDP-MurNAc → ADP + Phosphate + H+ + UDP-N-acetylmuramoyl-L-alanine in the cytosol. UDP-N-acetylmuramate:L-alanine ligase (ADP-forming) (EC 6.3.2.8), encoded by gvg:HMPREF0421_20475.

Subsystem: D-Glutamine and D-glutamate metabolism